One subsystem of iPAU1129 (draeger-lab/SBMLsqueezer), a genome-scale metabolic model of Pseudomonas aeruginosa UCBPP-PA14: 57 reactions and 16 genes.

1. Glycerophosphodiester phosphodiesterase (Glycerophosphoglycerol), EC 3.1.4.46
   H2O + Glycerophosphoglycerol -> Glycerol-3-phosphate + Glycerol  (cytoplasm)
   Genes: (PA14_34250) or (PA14_04550)

2. sn-Glycerol-3-phosphate:(acceptor) 2-oxidoreductase, EC 1.1.99.5
   FAD + Glycerol-3-phosphate <-> FADH2 + Glycerone-phosphate  (cytoplasm)
   Genes: (PA14_17930) or (PA14_24950)

3. glycerol-3-phosphate dehydrogenase (NAD), EC 1.1.1.261, 1.1.1.94
   NADH + H+ + Glycerone-phosphate -> NAD + Glycerol-3-phosphate  (cytoplasm)
   Genes: PA14_43640

4. CDPdiacylglycerol:sn-glycerol-3-phosphate 3-phosphatidyltransferase reversible, EC 2.7.8.5
   Glycerol-3-phosphate + 0.02 CDP-diacylglycerol -> H+ + CMP + 0.02 Phosphatidylglycerophosphate  (cytoplasm)
   Genes: PA14_30670

5. Phosphatidylglycerophosphate phosphohydrolase, EC 3.1.3.27
   H2O + 0.02 Phosphatidylglycerophosphate -> Phosphate + 0.02 Phosphatidylglycerol  (cytoplasm)
   Genes: PA14_11470

6. cardiolipin synthetase, EC 2.7.8.-
   0.02 CDP-diacylglycerol + 0.02 Phosphatidylglycerol -> H+ + CMP + 0.02 Cardiolipin  (cytoplasm)
   Genes: PA14_36690

7. cardiolipin synthase reversible, EC 2.7.8.-
   0.04 Phosphatidylglycerol -> Glycerol + 0.02 Cardiolipin  (cytoplasm)
   Genes: PA14_71220

8. Cardiolipin synthase (n-C16:0), EC 2.7.8.-
   2 Phosphatidylglycerol dihexadecanoyl <-> Glycerol + cardiolipin tetrahexadecanoyl  (cytoplasm)
   Genes: (PA14_36690) or (PA14_71220)

9. Cardiolipin synthase (n-C16:1), EC 2.7.8.-
   2 Phosphatidylglycerol dihexadec-9-enoyl <-> Glycerol + cardiolipin tetrahexadec-9-enoyl  (cytoplasm)
   Genes: (PA14_36690) or (PA14_71220)

10. Cardiolipin synthase (n-C18:0), EC 2.7.8.-
   2 Phosphatidylglycerol dioctadecanoyl <-> Glycerol + cardiolipin tetraoctadecanoyl  (cytoplasm)
   Genes: (PA14_36690) or (PA14_71220)

11. Cardiolipin synthase (n-C18:1), EC 2.7.8.-
   2 Phosphatidylglycerol dioctadec-11-enoyl <-> Glycerol + cardiolipin tetraoctadec-11-enoyl  (cytoplasm)
   Genes: (PA14_36690) or (PA14_71220)

12. Phosphatidylglycerol synthase (n-C12:0), EC 2.7.8.5
   Glycerol-3-phosphate + CDP-1,2-didodecanoylglycerol <-> CMP + Phosphatidylglycerophosphate didodecanoyl  (cytoplasm)
   Genes: PA14_30670

13. phosphatidylglycerol phosphate phosphatase (n-C14:0), EC 3.1.3.27
   H2O + Phosphatidylglycerophosphate didodecanoyl -> H+ + Phosphate + Phosphatidylglycerol didodecanoyl  (cytoplasm)
   Genes: PA14_11470

14. Phosphatidylglycerol synthase (n-C14:0), EC 2.7.8.5
   Glycerol-3-phosphate + CDP-1,2-ditetradecanoylglycerol <-> CMP + Phosphatidylglycerophosphate ditetradecanoyl  (cytoplasm)
   Genes: PA14_30670

15. phosphatidylglycerol phosphate phosphatase (n-C14:0), EC 3.1.3.27
   H2O + Phosphatidylglycerophosphate ditetradecanoyl -> H+ + Phosphate + Phosphatidylglycerol ditetradecanoyl  (cytoplasm)
   Genes: PA14_11470

16. Phosphatidylglycerol synthase (n-C14:1), EC 2.7.8.5
   Glycerol-3-phosphate + CDP-1,2-ditetradec-7-enoylglycerol <-> CMP + Phosphatidylglycerophosphate ditetradec-7-enoyl  (cytoplasm)
   Genes: PA14_30670

17. phosphatidylglycerol phosphate phosphatase (n-C14:1), EC 3.1.3.27
   H2O + Phosphatidylglycerophosphate ditetradec-7-enoyl -> H+ + Phosphate + Phosphatidylglycerol ditetradec-7-enoyl  (cytoplasm)
   Genes: PA14_11470

18. Phosphatidylglycerol synthase (n-C16:0), EC 2.7.8.5
   Glycerol-3-phosphate + CDP-1,2-dihexadecanoylglycerol <-> CMP + Phosphatidylglycerophosphate dihexadecanoyl  (cytoplasm)
   Genes: PA14_30670

19. phosphatidylglycerol phosphate phosphatase (n-C16:0), EC 3.1.3.27
   H2O + Phosphatidylglycerophosphate dihexadecanoyl -> H+ + Phosphate + Phosphatidylglycerol dihexadecanoyl  (cytoplasm)
   Genes: PA14_11470

20. Phosphatidylglycerol synthase (n-C16:1), EC 2.7.8.5
   Glycerol-3-phosphate + CDP-1,2-dihexadec-9-enoylglycerol <-> CMP + Phosphatidylglycerophosphate dihexadec-9-enoyl  (cytoplasm)
   Genes: PA14_30670

21. phosphatidylglycerol phosphate phosphatase (n-C16:1), EC 3.1.3.27
   H2O + Phosphatidylglycerophosphate dihexadec-9-enoyl -> H+ + Phosphate + Phosphatidylglycerol dihexadec-9-enoyl  (cytoplasm)
   Genes: PA14_11470

22. Phosphatidylglycerol synthase (n-C18:0), EC 2.7.8.5
   Glycerol-3-phosphate + CDP-1,2-dioctadecanoylglycerol <-> CMP + Phosphatidylglycerophosphate dioctadecanoyl  (cytoplasm)
   Genes: PA14_30670

23. phosphatidylglycerol phosphate phosphatase (n-C18:0), EC 3.1.3.27
   H2O + Phosphatidylglycerophosphate dioctadecanoyl -> H+ + Phosphate + Phosphatidylglycerol dioctadecanoyl  (cytoplasm)
   Genes: PA14_11470

24. Phosphatidylglycerol synthase (n-C18:1), EC 2.7.8.5
   Glycerol-3-phosphate + CDP-1,2-dioctadec-11-enoylglycerol <-> CMP + Phosphatidylglycerophosphate dioctadec-11-enoyl  (cytoplasm)
   Genes: PA14_30670

25. phosphatidylglycerol phosphate phosphatase (n-C18:1), EC 3.1.3.27
   H2O + Phosphatidylglycerophosphate dioctadec-11-enoyl -> H+ + Phosphate + Phosphatidylglycerol dioctadec-11-enoyl  (cytoplasm)
   Genes: PA14_11470

26. glycerol-3-phosphate dehydrogenase (NADP), EC 1.1.1.261, 1.1.1.94
   H+ + NADPH + Glycerone-phosphate -> NADP + Glycerol-3-phosphate  (cytoplasm)
   Genes: PA14_43640

27. Cardiolipin synthase (n-C16:0 16:1), EC 2.7.8.-
   2 pg160161 -> Glycerol + clpn160161  (cytoplasm)
   Genes: (PA14_36690) or (PA14_71220)

28. Cardiolipin synthase (n-C18:0 18:1), EC 2.7.8.-
   2 pg180181 -> Glycerol + clpn180181  (cytoplasm)
   Genes: (PA14_36690) or (PA14_71220)

29. Glycerophosphodiester phosphodiesterase (Glycerophosphoethanolamine), EC 3.1.4.2, 3.1.4.46
   H2O + Glycerophosphoethanolamine -> Glycerol-3-phosphate + Aminoethanol  (cytoplasm)
   Genes: PA14_04550

30. Ethanolamine ammonia-lyase, EC 4.3.1.7
   Aminoethanol -> Acetaldehyde + NH3  (cytoplasm)
   Genes: PA14_11770 and PA14_11760

31. Glycerophosphodiester phosphodiesterase (sn-Glycero-3-phosphocholine), EC 3.1.4.2, 3.1.4.46
   H2O + Glycerophosphocholine -> Glycerol-3-phosphate + Choline  (cytoplasm)
   Genes: PA14_04550

32. phosphatidylcholine synthase, EC 2.7.8.24
   Choline + CDP-diacylglycerol -> CMP + Lecithin  (cytoplasm)
   Genes: PA14_14110

33. phospholipase D, EC 3.1.4.4
   H2O + Lecithin -> Choline + 1,2-diacyl-sn-glycerol 3-phosphate  (cytoplasm)
   Genes: PA14_18970

34. phosphatidate cytidylyltransferase reversible, EC 2.7.7.41
   H+ + CTP + 0.02 1,2-diacyl-sn-glycerol 3-phosphate <-> PPi + 0.02 CDP-diacylglycerol  (cytoplasm)
   Genes: PA14_17120

35. Phosphatidylserine syntase (n-C12:0), EC 2.7.8.8
   CDP-1,2-didodecanoylglycerol + L-Serine -> H+ + CMP + phosphatidylserine didodecanoyl  (cytoplasm)
   Genes: PA14_62120

36. Phosphatidylserine decarboxylase (n-C12:0), EC 4.1.1.65
   2 H+ + phosphatidylserine didodecanoyl <-> CO2 + phosphatidylethanolamine didodecanoyl  (cytoplasm)
   Genes: PA14_65500

37. Phosphatidylserine syntase (n-C14:0), EC 2.7.8.8
   CDP-1,2-ditetradecanoylglycerol + L-Serine -> H+ + CMP + phosphatidylserine ditetradecanoyl  (cytoplasm)
   Genes: PA14_62120

38. Phosphatidylserine decarboxylase (n-C14:0), EC 4.1.1.65
   2 H+ + phosphatidylserine ditetradecanoyl <-> CO2 + phosphatidylethanolamine ditetradecanoyl  (cytoplasm)
   Genes: PA14_65500

39. Phosphatidylserine syntase (n-C14:1), EC 2.7.8.8
   CDP-1,2-ditetradec-7-enoylglycerol + L-Serine -> H+ + CMP + phosphatidylserine ditetradec-7-enoyl  (cytoplasm)
   Genes: PA14_62120

40. Phosphatidylserine decarboxylase (n-C14:1), EC 4.1.1.65
   2 H+ + phosphatidylserine ditetradec-7-enoyl <-> CO2 + phosphatidylethanolamine ditetradec-7-enoyl  (cytoplasm)
   Genes: PA14_65500

41. Phosphatidylserine syntase (n-C16:0), EC 2.7.8.8
   L-Serine + CDP-1,2-dihexadecanoylglycerol -> H+ + CMP + phosphatidylserine dihexadecanoyl  (cytoplasm)
   Genes: PA14_62120

42. Phosphatidylserine decarboxylase (n-C16:0), EC 4.1.1.65
   2 H+ + phosphatidylserine dihexadecanoyl <-> CO2 + phosphatidylethanolamine dihexadecanoyl  (cytoplasm)
   Genes: PA14_65500

43. Phosphatidylserine syntase (n-C16:1), EC 2.7.8.8
   CDP-1,2-dihexadec-9-enoylglycerol + L-Serine -> H+ + CMP + phosphatidylserine dihexadec-9-enoyl  (cytoplasm)
   Genes: PA14_62120

44. Phosphatidylserine decarboxylase (n-C16:1), EC 4.1.1.65
   2 H+ + phosphatidylserine dihexadec-9-enoyl <-> CO2 + phosphatidylethanolamine dihexadec-9enoyl  (cytoplasm)
   Genes: PA14_65500

45. Phosphatidylserine syntase (n-C18:0), EC 2.7.8.8
   CDP-1,2-dioctadecanoylglycerol + L-Serine -> H+ + CMP + phosphatidylserine dioctadecanoyl  (cytoplasm)
   Genes: PA14_62120

46. Phosphatidylserine decarboxylase (n-C18:0), EC 4.1.1.65
   2 H+ + phosphatidylserine dioctadecanoyl <-> CO2 + phosphatidylethanolamine dioctadecanoyl  (cytoplasm)
   Genes: PA14_65500

47. Phosphatidylserine syntase (n-C18:1), EC 2.7.8.8
   CDP-1,2-dioctadec-11-enoylglycerol + L-Serine -> H+ + CMP + phosphatidylserine dioctadec-11-enoyl  (cytoplasm)
   Genes: PA14_62120

48. Phosphatidylserine decarboxylase (n-C18:1), EC 4.1.1.65
   2 H+ + phosphatidylserine dioctadec-11-enoyl <-> CO2 + phosphatidylethanolamine dioctadec-11-enoyl  (cytoplasm)
   Genes: PA14_65500

49. anteisoheptadecanoyl-phosphatidylserine decarboxylase, EC 4.1.1.65
   2 H+ + Dianteisoheptadecanoylphosphatidylserine <-> CO2 + Dianteisoheptadecanoylphosphatidylethanolamine  (cytoplasm)
   Genes: PA14_65500

50. anteisopentadecanoyl-phosphatidylserine decarboxylase, EC 4.1.1.65
   2 H+ + Dianteisopentadecanoylphosphatidylserine <-> CO2 + Dianteisopentadecanoylphosphatidylethanolamine  (cytoplasm)
   Genes: PA14_65500

51. isoheptadecanoyl-phosphatidylserine decarboxylase, EC 4.1.1.65
   2 H+ + Diisoheptadecanoylphosphatidylserine <-> CO2 + Diisoheptadecanoylphosphatidylethanolamine  (cytoplasm)
   Genes: PA14_65500

52. isohexadecanoyl-phosphatidylserine decarboxylase, EC 4.1.1.65
   2 H+ + Diisohexadecanoylphosphatidylserine <-> CO2 + Diisohexadecanoylphosphatidylethanolamine  (cytoplasm)
   Genes: PA14_65500

53. isopentadecanoyl-phosphatidylserine decarboxylase, EC 4.1.1.65
   2 H+ + Diisopentadecanoylphosphatidylserine <-> CO2 + Diisopentadecanoylphosphatidylethanolamine  (cytoplasm)
   Genes: PA14_65500

54. isotetradecanoyl-phosphatidylserine decarboxylase, EC 4.1.1.65
   2 H+ + Diisotetradecanoylphosphatidylserine <-> CO2 + Diisotetradecanoylphosphatidylethanolamine  (cytoplasm)
   Genes: PA14_65500

55. phosphatidylserine decarboxylase, EC 4.1.1.65
   0.02 ps_BS -> CO2 + 0.02 Phosphatidylethanolamine  (cytoplasm)
   Genes: PA14_65500

56. Phosphatidylserine decarboxylase (n-C16:0 16:1), EC 4.1.1.65
   H+ + ps160161 -> CO2 + pe160161  (cytoplasm)
   Genes: PA14_65500

57. Phosphatidylserine decarboxylase (n-C18:0 18:1), EC 4.1.1.65
   H+ + ps180181 -> CO2 + pe180181  (cytoplasm)
   Genes: PA14_65500

Subsystem: Glycerophospholipid metabolism